menaquinol-8 biosynthesis in an organism or community that the file does not name
Subsystem of filtered-Reactions.tbl (DriesClose/Validation-PaRMMoSaHN), a genome-scale metabolic model of an organism or community that the file does not name. It holds 3 reactions and 1 gene.

- S-Adenosyl-L-methionine + Demethylphylloquinone → H+ + S-Adenosyl-homocysteine + Vitamin K1 in the cytosol. rxn04674 (EC 2.1.1.163), encoded by EABAIN_09005.
- S-Adenosyl-L-methionine + 2-Demethylmenaquinol 8 → H+ + S-Adenosyl-homocysteine + Menaquinol 8 in the cytosol. S-adenosylmethione:2-demthylmenaquinole methyltransferase (menaquinone 8) (EC 2.1.1.163), encoded by EABAIN_09005.
- S-Adenosyl-L-methionine + 2-[(2E,6E,10E,14E,18E)-3,7,11,15,19,23-hexamethyltetracosa-2,6,10,14,18,22-hexaen-1-yl]naphthalene-1,4-diol → H+ + S-Adenosyl-homocysteine + Menaquinol6 in the cytosol. RXN-9220 (EC 2.1.1.163), encoded by EABAIN_09005.